SRR9206047.asm1 (Gibbons-Lab/2021_microbiome_course_data): Iron uptake and metabolism
Organism: an organism or community that the file does not name
8 reactions and 4 genes.
The model file names no subsystems; reactions are grouped by the subsystem or pathway that their identifiers have in BiGG, VMH, KEGG or MetaCyc, so a group may be only a fragment of its pathway.

1. Carboxymycobactin secretion  to periplasm (CMCBTFtpp)
   Carboxymycobactin T (R=8 carbon, final carbon is carboxyl group) [cytosol] + H+ [periplasm] → Carboxymycobactin T (R=8 carbon, final carbon is carboxyl group) [periplasm] + H+ [cytosol]

2. Carboxymycobactin secretion  to extracellular (CMCBTFtex)
   Carboxymycobactin T (R=8 carbon, final carbon is carboxyl group) [periplasm] + H+ [periplasm] → Carboxymycobactin T (R=8 carbon, final carbon is carboxyl group) [extracellular space] + H+ [cytosol]

3. Iron transport from ferric dicitrate via ABC system  periplasm (FE3DCIT2abcpp)
   ATP [cytosol] + Fe(III)dicitrate [periplasm] + H2O [cytosol] → ADP [cytosol] + Fe(III)dicitrate [cytosol] + H+ [cytosol] + Phosphate [cytosol]
   Genes: k141_40_8 and k141_50_32

4. Ferric dicitrate chelation (FE3DCITCH)
   2 Citrate + Iron (Fe3+) ⇌ Fe(III)dicitrate  (cytosol)
   Genes: none (spontaneous)

5. Ferrypioverdine  Pputida specific  Ton dependent transport (FE3PYOVD2tonex)
   Ferrypyoverdine P putida KT2440 specific [extracellular space] + H+ [periplasm] → Ferrypyoverdine P putida KT2440 specific [periplasm] + H+ [cytosol]

6. Ferrypyoverdine  dissociation reduction  Pputida specific (FE3PYOVDDR2)
   2 Ferrypyoverdine P putida KT2440 specific + Reduced pyrroloquinoline-quinone ⇌ 2 Fe2+ + 2 H+ + Pyrroloquinoline-quinone + 2 Pyoverdine P putida specific  (periplasm)

7. Pyoverdine export system (PYOVD2tex)
   ATP [cytosol] + H2O [cytosol] + Pyoverdine P putida specific [periplasm] → ADP [cytosol] + H+ [cytosol] + Phosphate [cytosol] + Pyoverdine P putida specific [extracellular space]
   Genes: k141_66_58 and k141_85_47

8. Ferripyoverdine complex formation  P putida KT2440 specific (FE3PYOVDL2)
   Iron (Fe3+) + Pyoverdine P putida specific ⇌ Ferrypyoverdine P putida KT2440 specific  (extracellular space)
   Genes: none (spontaneous)

Genes: k141_40_8, k141_50_32, k141_66_58, k141_85_47